One subsystem of Path2Models BMID000000142346, a genome-scale metabolic model of Alteromonas macleodii ATCC 27126: 5 reactions and 8 genes.
The model assigns no subsystems; reactions are grouped by the KEGG pathway of their KEGG reaction, so a group may be only a fragment of its pathway. Arrows are two-way because the pipeline did not curate directions.

- H2O + acryloyl-CoA(4-) <-> 3-hydroxypropanoyl-CoA(4-) in the intracellular. 3-Hydroxypropionyl-CoA hydro-lyase (EC 4.2.1.116, 4.2.1.17), encoded by MASE_02315 or MASE_05800 or MASE_11880 or MASE_13405.
- H(+) + diphosphate(3-) + AMP + (R)-pantothenate <-> beta-alanine zwitterion + ATP + (R)-pantoate in the intracellular. (R)-Pantoate:beta-alanine ligase (AMP-forming) (EC 6.3.2.1), encoded by MASE_17355.
- H(+) + L-aspartate(1-) <-> CO(2) + beta-alanine zwitterion in the intracellular. L-aspartate 1-carboxy-lyase (beta-alanine-forming) (EC 4.1.1.11, 4.1.1.15), encoded by MASE_17360.
- CoA + 3-oxopropanoate + NAD(+) <-> NADH(2-) + CO(2) + acetyl-CoA(4-) in the intracellular. 3-Oxopropanoate:NAD+ oxidoreductase (decarboxylating, CoA-acetylating) (EC 1.2.1.-, 1.2.1.18, 1.2.1.27), encoded by MASE_15590 or MASE_16110.
- CO(2) + acetyl-CoA(4-) + NADPH <-> CoA + 3-oxopropanoate + NADP(+) in the intracellular. 3-Oxopropanoate:NADP+ oxidoreductase (decarboxylating, CoA-acetylating) (EC 1.2.1.-, 1.2.1.18), encoded by MASE_15590 or MASE_16110.

Genes: MASE_02315, MASE_05800, MASE_11880, MASE_13405, MASE_15590, MASE_16110, MASE_17355, MASE_17360

Subsystem: beta-Alanine metabolism